Glycerolipid metabolism in Coprococcus comes ATCC 27758
Subsystem of . (ModelSEED/MicrobiomeNotebooks), a genome-scale metabolic model of Coprococcus comes ATCC 27758. It holds 4 reactions and 5 genes.
The model file names no subsystems; reactions are grouped by the subsystem or pathway that their identifiers have in BiGG, VMH, KEGG or MetaCyc, so a group may be only a fragment of its pathway.

reaction | equation | compartment | EC | gene rule | PMID
glycerol:NAD+ 2-oxidoreductase | NAD + Glycerol <=> NADH + H+ + Glycerone | cytosol | 1.1.1.6 | GDGJDA_14070 | -
ATP:glycerol 3-phosphotransferase | ATP + Glycerol => ADP + H+ + Glycerol-3-phosphate | cytosol | 2.7.1.30 | GDGJDA_14345 | -
Glycerol:NAD+ oxidoreductase | NAD + Glycerol <=> NADH + H+ + D-Glyceraldehyde | cytosol | 1.1.1.-, 1.1.1.1, 1.1.1.21 | GDGJDA_05475 or GDGJDA_05860 | -
D-Glyceraldehyde:NAD+ oxidoreductase | H2O + NAD + D-Glyceraldehyde => NADH + 2 H+ + Glycerate | cytosol | 1.2.1.3 | GDGJDA_09615 | -